De Novo Triacylglycerol Biosynthesis TG(18:1(9Z)/18:1(11Z)/20:0) (SMP0086133, PW087152)

Organism: Caenorhabditis elegans
Category: Metabolic

Description:
A triglyceride (TG, triacylglycerol, TAG, or triacylglyceride) is an ester derived from glycerol and three fatty acids. Triglycerides are the main constituents of body fat in humans and other animals, as well as vegetable fat (Wikipedia). De novo biosynthesis of triglycerides is also known as the phosphatidic acid pathway. All membrane-localized enzymes are coloured dark green in the image. First, dihydroxyacetone phosphate (or glycerone phosphate) from glycolysis is used by the cytoplasmic enzyme glycerol-3-phosphate dehydrogenase [NAD(+)] to synthesize sn-glycerol 3-phosphate. Second, the mitochondrial outer membrane enzyme glycerol-3-phosphate acyltransferase esterifies an acyl-group to the sn-1 position of sn-glycerol 3-phosphate to form 1-acyl-sn-glycerol 3-phosphate (lysophosphatidic acid or LPA). The next three steps are localized to the endoplasmic reticulum membrane. The enzyme 1-acyl-sn-glycerol-3-phosphate acyltransferase converts LPA into phosphatidic acid (1,2-diacyl-sn-glycerol 3-phosphate) by esterifying an acyl-group to the sn-2 position of the glycerol backbone. Next, phosphatidate phosphatase catalyzes the conversion of phosphatidic acid into diacylglycerol. Last, the enzyme diacylglycerol O-acyltransferase synthesizes triacylglycerol from diacylglycerol and a fatty acyl-CoA.

Reactions:
1. NADH + Dihydroxyacetone phosphate + Hydrogen Ion => NAD + Glycerol 3-phosphate; catalysed by Glycerol-3-phosphate dehydrogenase [NAD(+)], cytoplasmic (gpdh-2)
2. Oleoyl-CoA + Glycerol 3-phosphate => Coenzyme A + LPA(18:1(9Z)/0:0); catalysed by Probable glycerol-3-phosphate acyltransferase, mitochondrial (acl-6)
3. Transport: LPA(18:1(9Z)/0:0) [Mitochondrial Outer Membrane] => LPA(18:1(9Z)/0:0) [Endoplasmic Reticulum Membrane]
4. LPA(18:1(9Z)/0:0) + cis-Vaccenoyl-CoA => Coenzyme A + PA(18:1(9Z)/18:1(11Z)); catalysed by Putative 1-acyl-sn-glycerol-3-phosphate acyltransferase acl-1 (acl-1)
5. Water + PA(18:1(9Z)/18:1(11Z)) => DG(18:1(9Z)/18:1(11Z)/0:0) + Phosphate; catalysed by LiPIN (Mammalian lipodystrophy associated) homolog (lpin-1)
6. Eicosanoyl-CoA + DG(18:1(9Z)/18:1(11Z)/0:0) => TG(18:1(9Z)/18:1(11Z)/20:0) + Coenzyme A; catalysed by O-acyltransferase (mboa-2)

Linked pathways:
Glycolysis via Dihydroxyacetone phosphate

Proteins:
Probable glycerol-3-phosphate dehydrogenase 2 (gpdh-2, P34517); O-acyltransferase (mboa-2, Q9NCE1); LiPIN (Mammalian lipodystrophy associated) homolog (lpin-1, Q9XXT5); Putative 1-acyl-sn-glycerol-3-phosphate acyltransferase acl-1 (acl-1, Q93841); Probable glycerol-3-phosphate acyltransferase, mitochondrial (acl-6, Q22949)

Metabolites:
Coenzyme A; DG(18:1(9Z)/18:1(11Z)/0:0); Dihydroxyacetone phosphate; Eicosanoyl-CoA; Glycerol 3-phosphate; Hydrogen Ion; LPA(18:1(9Z)/0:0); NAD; NADH; Oleoyl-CoA; PA(18:1(9Z)/18:1(11Z)); Phosphate; TG(18:1(9Z)/18:1(11Z)/20:0); Water; cis-Vaccenoyl-CoA